One subsystem of 1262769.0 (lanl/friendlyNets), a genome-scale metabolic model of Clostridium sp. CAG:1013: 17 reactions and 13 genes.
The model file names no subsystems; reactions are grouped by the subsystem or pathway that their identifiers have in BiGG, VMH, KEGG or MetaCyc, so a group may be only a fragment of its pathway.

- Acetyl-CoA + L-Serine -> CoA + O-Acetyl-L-serine in the cytosol. acetyl-CoA:L-serine O-acetyltransferase (EC 2.3.1.30), encoded by CCX38147.1.
- H2S + O-Acetyl-L-serine -> Acetate + L-Cysteine in the cytosol. O3-acetyl-L-serine:hydrogen-sulfide 2-amino-2-carboxyethyltransferase (EC 2.5.1.47, 2.5.1.65), encoded by CCX38711.1.
- 2-Oxoglutarate + L-Cysteine <-> Mercaptopyruvate + L-Glutamate in the cytosol. L-Cysteine:2-oxoglutarate aminotransferase (EC 2.6.1.1, 2.6.1.3), encoded by CCX38228.1 or CCX37346.1.
- Sulfite + Mercaptopyruvate -> Pyruvate + H2S2O3 in the cytosol. 3-Mercaptopyruvate:cyanide sulfurtransferase (EC 2.8.1.2), no gene assigned.
- O-Acetyl-L-homoserine + H2S2O3 + trdrd -> Acetate + H+ + Sulfite + Homocysteine + trdox in the cytosol. O-acetyl-L-homoserine acetate-lyase (L-homocysteine forming), encoded by CCX38589.1.
- Homocysteine + 5-Methyltetrahydrofolate <-> L-Methionine + Tetrahydrofolate in the cytosol. 5-Methyltetrahydrofolate:L-homocysteine S-methyltransferase (EC 2.1.1.13), encoded by CCX39000.1 or CCX39001.1.
- L-Methionine + H2O + ATP -> Phosphate + PPi + S-Adenosyl-L-methionine + H+ in the cytosol. ATP:L-methionine S-adenosyltransferase (EC 2.5.1.6), encoded by CCX38050.1.
- S-Adenosyl-L-methionine + H+ -> CO2 + S-Adenosylmethioninamine in the cytosol. S-adenosyl-L-methionine carboxy-lyase [(5-deoxy-5-adenosyl)(3-aminopropyl)methylsulfonium-forming] (EC 4.1.1.50), encoded by CCX38381.1.
- S-Adenosylmethioninamine + Putrescine -> H+ + 5-Methylthioadenosine + Spermidine in the cytosol. S-Adenosylmethioninamine:putrescine 3-aminopropyltransferase (EC 2.5.1.16), encoded by CCX38379.1.
- 5-Methylthioadenosine + H2O <-> Adenine + 5-Methylthio-D-ribose in the cytosol. Methylthioadenosine methylthioribohydrolase (EC 3.2.2.16, 3.2.2.9), encoded by (CCX38506.1 or CCX38871.1) and (CCX38506.1 or CCX38871.1).
- H2O + S-Adenosyl-homocysteine <-> S-Ribosylhomocysteine + Adenine in the cytosol. S-Adenosyl-L-homocysteine homocysteinylribohydrolase (EC 3.2.2.9), encoded by CCX38506.1 or CCX38871.1.
- L-Cysteine + O-Succinyl-L-homoserine <-> (2R)-2-azaniumyl-4-{[(2R)-2-azaniumyl-2-carboxylatoethyl]sulfanyl}butanoate + Succinate + H+ in the cytosol. O-Succinyl-L-homoserine succinate-lyase (adding cysteine) (EC 2.5.1.48, 4.2.99.9), encoded by CCX38589.1.
- 2-Oxoglutarate + L-Cysteine -> D-Glutamate + Mercaptopyruvate in the cytosol. L-cysteine:2-oxoglutarate aminotransferase (EC 2.6.1.1), no gene assigned.
- H2S + O-Acetyl-L-homoserine -> Acetate + Homocysteine in the cytosol. O-acetyl-L-homoserine:hydrogen sulfide S-(3-amino-3-carboxypropyl)transferase (EC 2.5.1.49, 4.2.99.10), encoded by CCX38589.1.
- Succinyl-CoA + L-Homoserine -> CoA + O-Succinyl-L-homoserine in the cytosol. Succinyl-CoA:L-homoserine O-succinyltransferase (EC 2.3.1.46), encoded by CCX38870.1.
- O-Succinyl-L-homoserine + H2S -> Succinate + Homocysteine in the cytosol. O4-succinyl-L-homoserine:hydrogen sulfide S-(3-amino-3-carboxypropyl)transferase (EC 2.5.1.-, 2.5.1.48), encoded by CCX38589.1.
- H2O + S-Adenosyl-homocysteine -> Homocysteine + Adenosine in the cytosol. S-Adenosyl-L-homocysteine hydrolase (EC 3.3.1.1), no gene assigned.

Genes: CCX38147.1, CCX38506.1, CCX38871.1, CCX38711.1, CCX38589.1, CCX38050.1, CCX38228.1, CCX37346.1, CCX39000.1, CCX39001.1, CCX38379.1, CCX38870.1, CCX38381.1

Subsystem: Cysteine and methionine metabolism